One subsystem of Lactobacillus sp. UMNPBX3 (Tjmoutinho/Lactobacillus), a genome-scale metabolic model of Lactobacillus sp. UMNPBX3: 9 reactions and 6 genes.
The model file names no subsystems; reactions are grouped by the subsystem or pathway that their identifiers have in BiGG, VMH, KEGG or MetaCyc, so a group may be only a fragment of its pathway.

1. L-Tyrosine:2-oxoglutarate aminotransferase, EC 2.6.1.1, 2.6.1.5, 2.6.1.57
   2-Oxoglutarate + L-Tyrosine <=> L-Glutamate + p-hydroxyphenylpyruvate  (cytosol)
   Genes: 2042044_._3_._peg_._1360 or 2042044_._3_._peg_._1444 or 2042044_._3_._peg_._318 or 2042044_._3_._peg_._712

2. O-Succinylbenzoate:CoA ligase (AMP-forming), EC 6.2.1.26
   ATP + CoA + Succinylbenzoate => PPi + AMP + H+ + Succinylbenzoyl-CoA  (cytosol)
   Genes: 2042044_._3_._peg_._1416

3. 4-(2-carboxyphenyl)-4-oxobutanoyl-CoA dehydratase (cyclizing), EC 4.1.3.36
   H+ + Succinylbenzoyl-CoA => H2O + 1,4-Dihydroxy-2-naphthoyl-CoA  (cytosol)
   Genes: 2042044_._3_._peg_._1417

4. rxn03397_c, EC 2.1.1.201
   S-Adenosyl-L-methionine + 2-Octaprenyl-6-methoxy-1,4-benzoquinone => S-Adenosyl-homocysteine + H+ + 2-Octaprenyl-3-methyl-6-methoxy-1,4-benzoquinone  (cytosol)

5. 2-Octaprenyl-3-methyl-6-methoxy-1,4-benzoquinone ,NADPH2:oxygen oxidoreductase, EC 1.14.13.-
   NADPH + O2 + H+ + 2-Octaprenyl-3-methyl-6-methoxy-1,4-benzoquinone => H2O + NADP + 2-Octaprenyl-3-methyl-5-hydroxy-6-methoxy-1,4-benzoquinone  (cytosol)

6. 3-demethylubiquinone-9 3-o-methyltransferase, EC 2.1.1.64
   S-Adenosyl-L-methionine + 2-Octaprenyl-3-methyl-5-hydroxy-6-methoxy-1,4-benzoquinone => S-Adenosyl-homocysteine + H+ + Ubiquinone-8  (cytosol)

7. S-adenosyl-L-methionine:3-(all-trans-octaprenyl)benzene-1,2-diol 2-O-methyltransferase, EC 2.1.1.222
   S-Adenosyl-L-methionine + 2-Octaprenyl-6-hydroxyphenol => S-Adenosyl-homocysteine + H+ + 2-Octaprenyl-6-methoxyphenol  (cytosol)

8. all-trans-octaprenyl-diphosphate:4-hydroxybenzoate 3-octaprenyltransferase, EC 2.5.1.-, 2.5.1.39
   4-Hydroxybenzoate + Farnesylfarnesylgeraniol => PPi + H+ + 3-Octaprenyl-4-hydroxybenzoate  (cytosol)

9. 3-octaprenyl-4-hydroxybenzoate carboxy-lyase, EC 4.1.1.-
   H+ + 3-Octaprenyl-4-hydroxybenzoate => CO2 + 2-Octaprenylphenol  (cytosol)

Genes: 2042044_._3_._peg_._1360, 2042044_._3_._peg_._1444, 2042044_._3_._peg_._318, 2042044_._3_._peg_._712, 2042044_._3_._peg_._1417, 2042044_._3_._peg_._1416

Subsystem: Ubiquinone and other terpenoid-quinone biosynthesis